MetaCyc:flavin biosynthesis I (bacteria and plants) in an organism or community that the file does not name
Subsystem of Model Exported from COBRA Toolbox (emilpaulitz/PCM), a genome-scale metabolic model of an organism or community that the file does not name. It holds 7 reactions and 4 genes.

1. riboflavin synthase; 2.5.1.9
   2 6,7-Dimethyl-8-(D-ribityl)lumazine + 249.053 prot_G00605 → Riboflavin + 5-Amino-6-(1-D-ribitylamino)uracil  (chloroplast)
   Genes: ATBla_1_2G20700
   Rhea 20772, 20773; KEGG R00066; MetaNetX MNXR198700

2. 5-amino-6-(5-phospho-D-ribitylamino)uracil phosphohydrolase (reversible), EC 3.1.3.104
   Orthophosphate + 2 H+, proton + 5-Amino-6-(1-D-ribitylamino)uracil + 3.51498 prot_G01089 → H2O, water + 5-Amino-6-(5'-phospho-D-ribitylamino)uracil  (chloroplast)
   Genes: ATBla_1_4G18350
   Rhea 25197, 25198; KEGG R07280; MetaNetX MNXR198898

3. GTP 7,8-8,9-dihydrolase (diphosphate-forming), EC 3.5.4.25
   4 H2O, water + Guanosine triphosphate + 0.0316512 prot_G01248 → 2 Orthophosphate + Formate + H+, proton + 2,5-Diamino-6-(5-phospho-D-ribosylamino)pyrimidin-4(3H)-one  (chloroplast)
   Genes: ATBla_1_5G62940
   Rhea 23704, 23705; KEGG R00425; MetaNetX MNXR198475

4. GTP 7,8-8,9-dihydrolase (diphosphate-forming) (reversible), EC 3.5.4.25
   2 Orthophosphate + Formate + H+, proton + 2,5-Diamino-6-(5-phospho-D-ribosylamino)pyrimidin-4(3H)-one + 0.0316512 prot_G01248 → 4 H2O, water + Guanosine triphosphate  (chloroplast)
   Genes: ATBla_1_5G62940
   Rhea 23704, 23705; KEGG R00425; MetaNetX MNXR198475

5. diaminohydroxyphosphoribosylaminopyrimidine deaminase; 3.5.4.26
   H2O, water + H+, proton + 2,5-Diamino-6-(5-phospho-D-ribosylamino)pyrimidin-4(3H)-one + 2.45614 prot_G00963 → 5-Amino-6-(5'-phosphoribosylamino)uracil + Ammonia  (chloroplast)
   Genes: ATBla_1_4G27740
   Rhea 21868, 21869; KEGG R03459; MetaNetX MNXR198551

6. aminodioxyphosphoribosylaminopyrimidine reductase; 1.1.1.193
   NADPH + H+, proton + 5-Amino-6-(5'-phosphoribosylamino)uracil + 1.67493 prot_G00963 → NADP+ + 5-Amino-6-(5'-phospho-D-ribitylamino)uracil  (chloroplast)
   Genes: ATBla_1_4G27740
   Rhea 17845, 17846; KEGG R03458; MetaNetX MNXR198874

7. 5-amino-6-(5-phospho-D-ribitylamino)uracil phosphohydrolase, EC 3.1.3.104
   H2O, water + 5-Amino-6-(5'-phospho-D-ribitylamino)uracil + 3.51498 prot_G01089 → Orthophosphate + 2 H+, proton + 5-Amino-6-(1-D-ribitylamino)uracil  (chloroplast)
   Genes: ATBla_1_4G18350
   Rhea 25197, 25198; KEGG R07280; MetaNetX MNXR198898

Genes: ATBla_1_2G20700, ATBla_1_5G62940, ATBla_1_4G27740, ATBla_1_4G18350